Path2Models BMID000000140738: Glycerolipid metabolism
Organism: Yersinia pestis A1122
9 reactions and 11 genes.
The model assigns no subsystems; reactions are grouped by the KEGG pathway of their KEGG reaction, so a group may be only a fragment of its pathway. Arrows are two-way because the pipeline did not curate directions.

- H(+) + 3-phospho-D-glycerate + ADP ⇌ D-glycerate + ATP in the intracellular. ATP:(R)-glycerate 3-phosphotransferase (EC 2.7.1.31), encoded by A1122_05920. KEGG R01514.
- H(+) + ADP + glycerone phosphate ⇌ ATP + glycerone in the intracellular. ATP:glycerone phosphotransferase (EC 2.7.1.29), encoded by A1122_09180 or A1122_09185. KEGG R01011.
- 3-[alpha-D-galactosyl-(1->6)-beta-D-galactosyl]-1,2-diacyl-sn-glycerol + H2O ⇌ D-galactopyranose + 1,2-diacyl-3-beta-D-galactosyl-sn-glycerol in the intracellular. Digalactosyl-diacylglycerol galactohydrolase (EC 3.2.1.22), encoded by A1122_17980. KEGG R04470.
- a 1,2-diacylglycerol-3-phosphate + CoA ⇌ 1-acyl-sn-glycerol 3-phosphate + acyl-CoA in the intracellular. acyl-CoA:1-acyl-sn-glycerol-3-phosphate 2-O-acyltransferase (EC 2.3.1.51), encoded by A1122_01705. KEGG R02241.
- CoA + 1-acyl-sn-glycerol 3-phosphate ⇌ acyl-CoA + sn-glycerol 3-phosphate(2-) in the intracellular. acyl-CoA:sn-glycerol-3-phosphate 1-O-acyltransferase (EC 2.3.1.15), encoded by A1122_01840 or A1122_03575 or A1122_17905. KEGG R00851.
- H(+) + sn-glycerol 3-phosphate(2-) + ADP ⇌ ATP + alditol in the intracellular. ATP:glycerol 3-phosphotransferase (EC 2.7.1.30), encoded by A1122_04685 or A1122_09375. KEGG R00847.
- H2O + sn-glycerol 3-phosphate(2-) ⇌ alditol + phosphate in the intracellular. sn-glycerol-3-phosphate phosphohydrolase (EC 3.1.3.21), encoded by A1122_04685 or A1122_09375. KEGG R00841.
- H(+) + a 1,2-diacylglycerol-3-phosphate + ADP ⇌ ATP + 1,2-diacyl-sn-glycerol in the intracellular. ATP:1,2-diacylglycerol 3-phosphotransferase (EC 2.7.1.107), encoded by A1122_03570. KEGG R02240.
- 1,2-diacyl-sn-glycerol + phosphate ⇌ a 1,2-diacylglycerol-3-phosphate + H2O in the intracellular. 1,2-diacyl-sn-glycerol 3-phosphate phosphohydrolase (EC 3.1.3.4, 3.1.3.81), encoded by A1122_03570. KEGG R02239.